Organism: Saccharomyces cerevisiae S288C
Source: YMDB

Proteins:
Probable 1-acyl-sn-glycerol-3-phosphate acyltransferase (SLC1, YDL052C, P33333); Glycerol-3-phosphate O-acyltransferase 1 (GPT1, YBL011W, P32784); Glycerol-3-phosphate O-acyltransferase 2 (GPT2, YKR067W, P36148); Lysophospholipid acyltransferase (ALE1, YOR175C, Q08548); CDP-diacylglycerol--glycerol-3-phosphate 3-phosphatidyltransferase (PGS1, YCL004W, P25578); Phosphatidate cytidylyltransferase (CDS1, YBR029C, P38221); Cardiolipin synthase (CRD1, YDL142C, Q07560); Lipase 5 (TGL5, YOR081C, Q12043); Lipase 4 (TGL4, YKR089C, P36165); Phosphatidylglycerophosphatase GEP4, mitochondrial (GEP4, YHR100C, P38812); Taz1p (N1NWI7); Cld1p (N1P9W4); Mitochondrial distribution and morphology protein 35 (MDM35, YKL053C-A, O60200); Mitochondrial distribution and morphology protein 10 (MDM10, YAL010C, P18409); Maintenance of mitochondrial morphology protein 1 (MMM1, YLL006W, P41800); Mitochondrial distribution and morphology protein 34 (MDM34, YGL219C, P53083); Phosphatidate cytidylyltransferase, mitochondrial (TAM41, YGR046W, P53230); Protein UPS1, mitochondrial (UPS1, YLR193C, Q05776); Lysophosphatidic acid:oleoyl-CoA acyltransferase 1 (LOA1, YPR139C, Q06508); Mitochondrial distribution and morphology protein 12 (MDM12, YOL009C, Q92328)

Metabolites:
Coenzyme A; Glycerol 3-phosphate; Pyrophosphate; LPA(16:0/0:0); Cytidine triphosphate; Palmityl-CoA; Dihydroxyacetone phosphate; Cytidine monophosphate; NADPH; NADP; hexadec-2-enoyl-CoA; palmitoyl-CoA; hydron; water; phosphate; PA(12:0/16:1(9Z)); PA(16:0/16:1(9Z)); CL(12:0/16:1(9Z)/16:1(9Z)/20:0); 1-MLCL(0:0/12:0/16:1(9Z)/16:1(9Z)); 2-MLCL(12:0/16:1(9Z)/16:1(9Z)/0:0); CDP-DG(12:0/16:1(9Z)); CDP-DG(16:1(9Z)/20:0); PGP(16:0/16:0); PG(16:0/16:0); Glycerone phosphate

Reactions of these enzymes among the pathway's metabolites:
1. PA(12:0/16:1(9Z)) + Hydrogen Ion + Cytidine triphosphate => Pyrophosphate + CDP-DG(12:0/16:1(9Z)); enzyme: Phosphatidate cytidylyltransferase (CDS1), Phosphatidate cytidylyltransferase, mitochondrial (TAM41)
2. CDP-DG(12:0/16:1(9Z)) + Glycerol 3-phosphate => PGP(16:0/16:0) + Hydrogen Ion + Cytidine monophosphate; enzyme: CDP-diacylglycerol--glycerol-3-phosphate 3-phosphatidyltransferase (PGS1)
3. PGP(16:0/16:0) + water => phosphate + PG(16:0/16:0); enzyme: Phosphatidylglycerophosphatase GEP4, mitochondrial (GEP4)
4. PG(16:0/16:0) + CDP-DG(16:1(9Z)/20:0) => Cytidine monophosphate + Hydrogen Ion + CL(12:0/16:1(9Z)/16:1(9Z)/20:0); enzyme: Cardiolipin synthase (CRD1)
5. CL(12:0/16:1(9Z)/16:1(9Z)/20:0) => 1-MLCL(0:0/12:0/16:1(9Z)/16:1(9Z)); enzyme: Cld1p (N1P9W4)
6. 2-MLCL(12:0/16:1(9Z)/16:1(9Z)/0:0) => CL(12:0/16:1(9Z)/16:1(9Z)/20:0); enzyme: Taz1p (N1NWI7)

Pathway: Cardiolipin Biosynthesis CL(12:0/16:1(9Z)/16:1(9Z)/20:0) (PW007428)